Cardiolipin Biosynthesis CL(14:0/18:4(6Z,9Z,12Z,15Z)/20:2(11Z,14Z)/20:3(11Z,14Z,17Z)) (SMP0201389, PW203082)

Organism: Homo sapiens
Category: Metabolite Pathway / Metabolic

Description:
Cardiolipin (CL) is an important component of the inner mitochondrial membrane where it constitutes about 20% of the total lipid composition. It is essential for the optimal function of numerous enzymes that are involved in mitochondrial energy metabolism (Wikipedia). Cardiolipin biosynthesis occurs mainly in the mitochondria, but there also exists an alternative synthesis route for CDP-diacylglycerol that takes place in the endoplasmic reticulum. This second route may supplement this pathway. All membrane-localized enzymes are coloured dark green in the image. First, dihydroxyacetone phosphate (or glycerone phosphate) from glycolysis is used by the cytosolic enzyme glycerol-3-phosphate dehydrogenase [NAD(+)] to synthesize sn-glycerol 3-phosphate. Second, the mitochondrial outer membrane enzyme glycerol-3-phosphate acyltransferase esterifies an acyl-group to the sn-1 position of sn-glycerol 3-phosphate to form 1-acyl-sn-glycerol 3-phosphate (lysophosphatidic acid or LPA). Third, the enzyme 1-acyl-sn-glycerol-3-phosphate acyltransferase converts LPA into phosphatidic acid (PA or 1,2-diacyl-sn-glycerol 3-phosphate) by esterifying an acyl-group to the sn-2 position of the glycerol backbone. PA is then transferred to the inner mitochondrial membrane to continue cardiolipin synthesis. Fourth, magnesium-dependent phosphatidate cytidylyltransferase catalyzes the conversion of PA into CDP-diacylglycerol. Fifth, CDP-diacylglycerol--glycerol-3-phosphate 3-phosphatidyltransferase synthesizes phosphatidylglycerophosphate (PGP). Sixth, phosphatidylglycerophosphatase and protein-tyrosine phosphatase dephosphorylates PGP to form phosphatidylglycerol (PG). Last, cardiolipin synthase catalyzes the synthesis of cardiolipin by transferring a phosphatidyl group from a second CDP-diacylglycerol to PG. It requires a divalent metal cation cofactor.

Proteins:
Glycerol-3-phosphate dehydrogenase [NAD(+)], cytoplasmic (GPD1, P21695); 1-Acyl-sn-glycerol-3-phosphate acyltransferase epsilon (AGPAT5, Q9NUQ2); Phosphatidate cytidylyltransferase 2 (CDS2, O95674); CDP-diacylglycerol--glycerol-3-phosphate 3-phosphatidyltransferase, mitochondrial (PGS1, Q32NB8); Phosphatidylglycerophosphatase and protein-tyrosine phosphatase 1 (PTPMT1, Q8WUK0); Cardiolipin synthase (CRLS1, Q9UJA2); Glycerol-3-phosphate acyltransferase

Genes in the diagram:
GPAM

Metabolites:
Coenzyme A; Cytidine monophosphate; Cytidine triphosphate; Dihydroxyacetone phosphate; Glycerol 3-phosphate; Hydrogen Ion; LysoPA(14:0/0:0); NAD; NADH; PA(14:0/18:4(6Z,9Z,12Z,15Z)); PG(16:0/16:0); Phosphate; Pyrophosphate; Stearidonoyl-CoA; Tetradecanoyl-CoA ; Water

Reactions among these elements:
1. Dihydroxyacetone phosphate + NADH => Glycerol 3-phosphate + NAD; catalyst: Glycerol-3-phosphate dehydrogenase [NAD(+)], cytoplasmic (GPD1)
2. Tetradecanoyl-CoA  + Glycerol 3-phosphate => Coenzyme A + LysoPA(14:0/0:0); catalyst: Glycerol-3-phosphate acyltransferase (GPAM), glycerol-3-phosphate acyltransferase
3. LysoPA(14:0/0:0) + Stearidonoyl-CoA => Coenzyme A + PA(14:0/18:4(6Z,9Z,12Z,15Z)); catalyst: 1-Acyl-sn-glycerol-3-phosphate acyltransferase epsilon

References:
PMID 16678169, PMID 21173190, PMID 22409430, PMID 18238778, PMID 24549054, PMID 7772607, PMID 14702039, PMID 17974005